A KEGG organism pathway
Organism: Brucella abortus NCTC 10505 (Prokaryotes > Bacteria > Alphaproteobacteria > Brucella)
Derived from the reference map by orthology, which does not show that the pathway is active here.

Reactions:
- Acetyl phosphate <=> Acetate. ATP + Acetate <=> ADP + Acetyl phosphate (R00315, EC 2.7.2.1). Catalysed by acetate kinase: ackA (DO78_2263).
- L-Cysteate => Taurine. L-Cysteate <=> Taurine + CO2 (R01682, EC 4.1.1.15). Catalysed by glutamate decarboxylase: DO78_2237.
- L-Glutamate => 2-Oxoglutarate. L-Glutamate + NAD+ + H2O <=> 2-Oxoglutarate + Ammonia + NADH + H+ (R00243, EC 1.4.1.2). Catalysed by glutamate dehydrogenase: DO78_1671.
- 3-Sulfino-L-alanine => Hypotaurine. 3-Sulfino-L-alanine <=> Hypotaurine + CO2 (R02466, EC 4.1.1.15). Catalysed by glutamate decarboxylase: DO78_2237.

Name of this pathway: Taurine and hypotaurine metabolism - Brucella abortus NCTC 10505
KEGG pathway babc00430
Class: Metabolism > Metabolism of other amino acids
